SRR9206510.asm1 (Gibbons-Lab/2021_microbiome_course_data): genome-scale metabolic model of an organism or community that the file does not name
File SRR9206510.asm1.xml.gz in the GitHub repository Gibbons-Lab/2021_microbiome_course_data.
Description: This model was built with CarveMe version 1.5.1

The model has 2638 reactions, 1605 metabolites and 776 genes. Metabolites by compartment: cytosol 1061, periplasm 284, extracellular space 260.
The model file names no subsystems; reactions are grouped by the subsystem or pathway that their identifiers have in BiGG, VMH, KEGG or MetaCyc, so a group may be only a fragment of its pathway.

Subsystems (reactions, genes):
- Exchange and demand reactions: 256, 0
- Transport, Inner Membrane: 225, 79
- Alternate Carbon Metabolism: 140, 128
- Transport: 133, 87
- Cofactor and Prosthetic Group Biosynthesis: 126, 107
- Nucleotide Salvage Pathway: 120, 62
- Glycerophospholipid metabolism: 106, 17
- PHAs Metabolism: 95, 3
- Transport, Outer Membrane Porin: 86, 5
- Inorganic Ion Transport and Metabolism: 58, 55
- Nucleotide Metabolism: 48, 19
- Transport, Outer Membrane: 47, 7
- Reactions with no subsystem: 46, 34
- Cell Envelope Biosynthesis: 43, 32
- Transport, extracellular: 41, 30
- Fatty Acid Metabolism: 37, 12
- Murein Recycling: 35, 16
- Amino Acid Metabolism: 34, 24
- Arginine and proline metabolism: 33, 22
- Glycolysis / Gluconeogenesis: 30, 51
- Membrane Lipid Metabolism: 28, 14
- Purine and Pyrimidine Biosynthesis: 28, 31
- Methionine Metabolism: 26, 20
- Oxidative Phosphorylation: 25, 38
- Valine, leucine, and isoleucine metabolism: 23, 23
- Cofactor and Prosthetic Group Metabolism: 23, 27
- Tyrosine, Tryptophan, and Phenylalanine Metabolism: 21, 28
- Pyruvate metabolism: 20, 27
- Pyrimidine metabolism: 20, 8
- Amino acids and related molecules: 19, 14
- Folate Metabolism: 19, 19
- Butanoate metabolism: 18, 20
- Histidine metabolism: 18, 18
- Cysteine Metabolism: 17, 27
- Glycine and Serine Metabolism: 16, 21
- Murein Biosynthesis: 16, 9
- Citric Acid Cycle: 16, 20
- Threonine and Lysine Metabolism: 16, 23
- Transport, solvent extrusion: 15, 5
- Pentose phosphate pathway: 15, 18
- Nitrogen metabolism: 14, 11
- Carbohydrates and related molecules: 13, 9
- Lipid Metabolism: 11, 7
- Purine metabolism: 11, 7
- Xenobiotic tolerance: 11, 5
- ATP-driven transport: 10, 6
- Aromatic Compounds Degradation, Toluene Pathway: 9, 1
- Lysine metabolism: 9, 6
- Alanine and Aspartate Metabolism: 9, 14
- Alternate Carbon and Nitrogen source, Amines and Polyamines Metabolism: 9, 3
- Fructose and mannose metabolism: 8, 10
- Carbohydrate Metabolism: 8, 4
- Energy Production and Conversion: 8, 7
- Lipids: 8, 8
- Nucleotides: 8, 7
- Iron uptake and metabolism: 8, 3
- Polyprenyl Metabolism: 8, 3
- Valine, leucine and isoleucine degradation: 8, 10
- Glutamate metabolism: 8, 16
- Metabolite Repair: 8, 2
- Central Metabolism: 7, 8
- 4 hydroxyphenylacetate catabolism: 7, 2
- Transport, ABC system: 7, 6
- Alternate Carbon, Levulinate Metabolism: 7, 2
- Redox Metabolism: 7, 9
- Glycine, serine and threonine metabolism: 7, 10
- Sterol Biosynthesis: 7, 2
- Fatty acid activation: 7, 5
- Secondary transporters: 6, 6
- Fatty Acid Degradation: 6, 7
- Selenoamino acid metabolism: 6, 6
- Transport of unknown mechanism: 6, 1
- Methylglyoxal Metabolism: 6, 11
- Aromatic Compound degradation: 6, 3
- Folate biosynthesis: 6, 4
- Aromatic Compounds Degradation, B Ketoadipate pathway: 5, 0
- Lysine biosynthesis: 5, 4
- Propanoate metabolism: 5, 5
- TCA cycle: 5, 10
- Starch and sucrose metabolism: 5, 7
- Galactose metabolism: 5, 4
- Glyoxylate Metabolism: 5, 3
- Xylan Metabolism: 5, 4
- Vitamins and Cofactor Biosynthesis: 5, 3
- Anaplerotic Reactions: 5, 5
- NAD Metabolism: 5, 3
- Nucleotides and nucleic acids: 4, 3
- Stickland Reaction: 4, 3
- Sulfur metabolism: 4, 4
- Alginate biosynthesis: 4, 2
- Heavy Metal Tolerance: 4, 3
- Membrane bioenergetics: 4, 4
- Fatty acid synthesis: 4, 8
- Terpenoid backbone biosynthesis: 4, 4
- Riboflavin metabolism: 3, 4
- Thiamine metabolism: 3, 2
- Other Amino Acid Metabolism: 3, 2
- Nicotinate and nicotinamide metabolism: 3, 3
- Glyoxylate and dicarboxylate metabolism: 3, 6
- One carbon pool by folate: 3, 4
- Pyrimidine catabolism: 3, 3
- Oxidoreduction of electron transfer metabolites: 3, 5
- Mannan Metabolism: 3, 1
- Inositol phosphate metabolism: 3, 3
- Pantothenate and CoA biosynthesis: 2, 2
- Ubiquinone and other terpenoid-quinone biosynthesis: 2, 2
- Benzoate degradation: 2, 1
- Pentose and glucuronate interconversions: 2, 2
- aminophosphonate metabolism: 2, 3
- Phosphonate and phosphinate metabolism: 2, 2
- Coenzymes and prosthetic groups: 2, 2
- Purine metabolism (De novo): 2, 2
- Glycerolipid metabolism: 2, 4
- Tryptophan metabolism: 2, 5
- Lysine degradation: 2, 0
- Phenylalanine, tyrosine and tryptophan biosynthesis: 2, 3
- beta-Alanine metabolism: 2, 2
- ROS Detoxification: 2, 2
- Alternate Carbon, Ascorbate and Aldarate Metabolism: 2, 1
- Phosphate and sulfur: 2, 0
- Photosynthesis: 2, 2
- Cholesterol metabolism: 2, 3
- Glucan Metabolism: 2, 2
- Glutathione metabolism: 2, 2
- Nitrite metabolism: 2, 2
- Tyrosine metabolism: 2, 1
- Channel-type facilitator: 2, 5
- Cell Wall/Membrane/Envelope Metabolism: 2, 2
- Biomass and maintenance functions: 2, 2
- Gluconeogenesis: 2, 1
- Vitamin B6 metabolism: 2, 1
- Inorganic polyphosphates metabolism: 2, 1
- Aminosugar metabolism: 2, 5
- Alternate Carbon: 1, 1
- Urea cycle and metabolism of amino groups: 1, 1
- Amino acid metabolism: Valine, Leucine and Isoleucine biosynthesis: 1, 2
- Alternate Carbon, Butanediol Metabolism: 1, 2
- Amino acid metabolism: Cysteine and Methionine metabolism: 1, 1
- IMP Biosynthesis: 1, 2
- 1 2 Propanediol Catabolism: 1, 2
- Urea cycle/amino group metabolism: 1, 1
- Alanine, aspartate and glutamate metabolism: 1, 1
- Alternate Carbon and Nitrogen source, Ectoine Metabolism: 1, 1
- Cell Envelope Biosynthesis, Cellulose Metabolism: 1, 1
- Alternate Carbon and Nitrogen source, Nucleotide Metabolism: 1, 0
- Other function: 1, 1
- Alternate Carbon and Nitrogen source, D Amino acids Metabolism: 1, 0
- Pyrimidine Biosynthesis: 1, 1
- Methionine Salvage: 1, 0
- Energy Metabolism: 1, 2
- Methane metabolism: 1, 2
- Photorespiration/Glyoxylate Degredation: 1, 1
- Calvin cycle/Pentose phosphate pathway: 1, 1
- Hydrogen production: 1, 2
- Teichoic acid biosynthesis: 1, 1
- Sulfite metabolism: 1, 0
- Citrate cycle (TCA cycle): 1, 1
- Fatty acid elongation: 1, 5
- L-alpha-aminoadipic acid (L-AAA) biosynthesis: 1, 0
- Laminarine Metabolism: 1, 2
- Membrane Metabolism: 1, 1
- Cofactor and Prosthetic Group Biosynthesis, Terpenoid backbone biosynthesis: 1, 1
- Cofactor biosynthesis: Folate biosynthesis: 1, 2
- Respiratory chain: 1, 7
- Other: 1, 0
- Aromatic Acid Breakdown: 1, 1
- Phenylalanine metabolism: 1, 0
- CoA Biosynthesis: 1, 1
- Translation: 1, 2
- Pyridoxine Metabolism: 1, 1
- Raffinose Metabolism: 1, 1
- Glycogen and sucrose metabolism: 1, 1
- FUM transport: 1, 1
- Thiamin Biosynthesis: 1, 1

Biomass reaction Biomass reaction: 0.000223 10-Formyltetrahydrofolate + 0.513689 L-Alanine + 0.000223 S-Adenosyl-L-methionine + 0.295792 L-Arginine + 0.241055 L-Asparagine + 0.241055 L-Aspartate + 54.1248 ATP + 0.005205 Calcium + 0.005205 Chloride + 0.000576 Coenzyme A + 0.0001 Co2+ + 0.133508 CTP + 0.000709 Copper + 0.09158 L-Cysteine + 0.026166 DATP + 0.027017 DCTP + 0.027017 DGTP + 0.026166 DTTP + 0.000223 Flavin adenine dinucleotide oxidized + 0.006715 Fe2+ + 0.007808 Iron (Fe3+) + 0.26316 L-Glutamine + 0.26316 L-Glutamate + 0.612638 Glycine + 0.215096 GTP + 48.6015 H2O + 0.094738 L-Histidine + 0.290529 L-Isoleucine + 0.195193 Potassium + 0.450531 L-Leucine + 0.343161 L-Lysine + 0.153686 L-Methionine + 0.008675 Magnesium + 0.000223 5,10-Methylenetetrahydrofolate + 0.000691 Manganese + 0.0001 Menaquinol 8 + 0.001831 Nicotinamide adenine dinucleotide + 0.000447 Nicotinamide adenine dinucleotide phosphate + 0.185265 L-Phenylalanine + 0.221055 L-Proline + 0.000223 Pyridoxal 5'-phosphate + 0.000223 Riboflavin C17H20N4O6 + 0.215792 L-Serine + 0.004338 Sulfate + 0.000223 5,6,7,8-Tetrahydrofolate + 0.000223 Thiamine diphosphate + 0.253687 L-Threonine + 0.056843 L-Tryptophan + 0.137896 L-Tyrosine + 0.1 Undecaprenyl-diphospho-N-acetylmuramoyl-(N-acetylglucosamine)-L-ala-D-glu-meso-2,6-diaminopimeloyl-D-ala-D-ala + 0.144104 UTP + 0.423162 L-Valine + 0.000341 Zinc => 53.95 ADP + 53.95 H+ + 53.9457 Phosphate + 0.773903 Diphosphate